Glycolysis / Gluconeogenesis in an organism or community that the file does not name
Subsystem of MEint1719_SEED_model (celawson87/reverseEcology), a genome-scale metabolic model of an organism or community that the file does not name. It holds 15 reactions and 20 genes.
The model file names no subsystems; reactions are grouped by the subsystem or pathway that their identifiers have in BiGG, VMH, KEGG or MetaCyc, so a group may be only a fragment of its pathway.

reaction | equation | compartment | EC | gene rule | PMID
rxn00459_c0: 2-Phospho-D-glycerate hydro-lyase | 2-Phospho-D-glycerate <=> H2O + Phosphoenolpyruvate | cytosol_0 | 4.2.1.11 | MEint1719_CDS_2601 | -
rxn00499_c0: (S)-Lactate:NAD+ oxidoreductase | L-Lactate + NAD <=> H+ + Pyruvate + NADH | cytosol_0 | 1.1.1.27 | MEint1719_CDS_2853 | -
rxn00011_c0: pyruvate:thiamin diphosphate acetaldehydetransferase | H+ + Pyruvate + TPP => 2-Hydroxyethyl-ThPP + CO2 | cytosol_0 | 2.2.1.6 | (MEint1719_CDS_2470 and MEint1719_CDS_2469) or MEint1719_CDS_2174 | -
rxn02342_c0: 2-(alpha-Hydroxyethyl)thiamine diphosphate:lipoamide | Lipoamide + 2-Hydroxyethyl-ThPP <=> S-Acetyldihydrolipoamide + TPP | cytosol_0 | 1.2.4.1 | MEint1719_CDS_2174 | -
rxn00305_c0: GTP:oxaloacetate carboxy-lyase (transphosphorylating) | H+ + Oxaloacetate + GTP => CO2 + Phosphoenolpyruvate + GDP | cytosol_0 | 4.1.1.32 | MEint1719_CDS_3166 | -
rxn00781_c0: D-Glyceraldehyde-3-phosphate:NAD+ oxidoreductase(phosphorylating) | Glyceraldehyde3-phosphate + Phosphate + NAD <=> NADH + 1,3-Bisphospho-D-glycerate | cytosol_0 | 1.2.1.13 | MEint1719_CDS_3595 | -
rxn01100_c0: ATP:3-phospho-D-glycerate 1-phosphotransferase | H+ + ATP + 3-Phosphoglycerate <=> ADP + 1,3-Bisphospho-D-glycerate | cytosol_0 | 2.7.2.3 | MEint1719_CDS_3594 | -
rxn01169_c0: ATP:D-glucose 6-phosphotransferase | ATP + beta-D-Glucose <=> beta-D-Glucose 6-phosphate + ADP | cytosol_0 | 2.7.1.1 | MEint1719_CDS_2032 | -
rxn02380_c0: beta-D-Glucose 6-phosphate ketol-isomerase | beta-D-Glucose 6-phosphate <=> D-fructose-6-phosphate | cytosol_0 | 5.3.1.9 | MEint1719_CDS_2948 | -
rxn01977_c0: alpha-D-Glucose 6-phosphate ketol-isomerase | D-glucose-6-phosphate <=> beta-D-Glucose 6-phosphate | cytosol_0 | 5.1.3.15 | MEint1719_CDS_2948 | -
rxn00543_c0: Ethanol:NAD+ oxidoreductase | Ethanol + NAD <=> H+ + NADH + Acetaldehyde | cytosol_0 | 1.1.1.1 | MEint1719_CDS_2022 or MEint1719_CDS_2023 or MEint1719_CDS_1868 | -
rxn00506_c0: Acetaldehyde:NAD+ oxidoreductase | H2O + NAD + Acetaldehyde => 2 H+ + NADH + Acetate | cytosol_0 | 1.2.1.3 | MEint1719_CDS_3314 or MEint1719_CDS_2487 or MEint1719_CDS_2842 | -
rxn00175_c0: Acetate:CoA ligase (AMP-forming) | H+ + ATP + Acetate + CoA <=> AMP + PPi + Acetyl-CoA | cytosol_0 | 6.2.1.1 | MEint1719_CDS_3410 | -
rxn01106_c0: 2-Phospho-D-glycerate 2,3-phosphomutase | 2-Phospho-D-glycerate <=> 3-Phosphoglycerate | cytosol_0 | 5.4.2.4 | MEint1719_CDS_2658 or MEint1719_CDS_2801 | -
rxn00747_c0: D-Glyceraldehyde-3-phosphate ketol-isomerase | Glyceraldehyde3-phosphate <=> Glycerone-phosphate | cytosol_0 | 5.3.1.1 | MEint1719_CDS_3593 | -